A KEGG organism pathway
Organism: Cupriavidus metallidurans (Prokaryotes > Bacteria > Betaproteobacteria > Cupriavidus)
Genes are placed on KEGG's reference pathway by orthology. The organism may not use every step.

Reaction sequence 1 (genes listed for only part of it):
Step 1: Sulfate => Adenylyl sulfate. ATP + Sulfate <=> Diphosphate + Adenylyl sulfate (R00529, EC 2.7.7.4). Catalysed by sulfate adenylyltransferase subunit 1: cysN (Rmet_2812); sulfate adenylyltransferase subunit 2: cysD (Rmet_2813).
Step 2: Adenylyl sulfate => 3'-Phosphoadenylyl sulfate. Reaction R00509. No gene is listed for this step.
Step 3: 3'-Phosphoadenylyl sulfate => Sulfite. Thioredoxin + 3'-Phosphoadenylyl sulfate <=> Thioredoxin disulfide + Sulfite + Adenosine 3',5'-bisphosphate (R02021, EC 1.8.4.8). Catalysed by phosphoadenosine phosphosulfate reductase: cysH (Rmet_2814).
Step 4: Sulfite => Hydrogen sulfide. Hydrogen sulfide + 3 NADP+ + 3 H2O <=> Sulfite + 3 NADPH + 3 H+ (R00858, EC 1.8.1.2). Catalysed by sulfite reductase (NADPH) flavoprotein alpha-component: Rmet_5389, Rmet_5636; sulfite reductase (NADPH) hemoprotein beta-component: cysI (Rmet_2816).

Further reactions:
  Thiosulfate => Tetrathionate. 2 Thiosulfate + 2 Ferricytochrome c <=> Tetrathionate + 2 Ferrocytochrome c (R00029, EC 1.8.2.2). Catalysed by thiosulfate dehydrogenase: Rmet_2155, Rmet_2378, Rmet_5347, Rmet_5989.
  Thiosulfate => Sulfate. Thiosulfate + 5 H2O + 8 Ferricytochrome c <=> 2 Sulfate + 8 Ferrocytochrome c + 10 H+ (R10151). Catalysed by L-cysteine S-thiosulfotransferase: soxA (Rmet_3420); L-cysteine S-thiosulfotransferase: soxX (Rmet_3419); S-sulfosulfanyl-L-cysteine sulfohydrolase: soxB (Rmet_3417); sulfur-oxidizing protein SoxY: soxY (Rmet_3423); sulfur-oxidizing protein SoxZ: soxZ (Rmet_3422).
  Hydrogen sulfide => Sulfur. Hydrogen sulfide + 2 Ferricytochrome c <=> Sulfur + 2 Ferrocytochrome c + 2 H+ (R09499, EC 1.8.2.3). Catalysed by sulfide dehydrogenase [flavocytochrome c] flavoprotein chain: soxF (Rmet_3426); cytochrome subunit of sulfide dehydrogenase: Rmet_3427.
  Hydrogen sulfide => L-Cysteine. O-Acetyl-L-serine + Hydrogen sulfide <=> L-Cysteine + Acetate (R00897, EC 2.5.1.47). Catalysed by cysteine synthase: cysK (Rmet_3819).

The pathway described above: Sulfur cycle - Cupriavidus metallidurans
KEGG pathway rme01320
Class: Pathway map

Modules complete in this genome:
  Cysteine biosynthesis, serine => cysteine (M00021)
  Sulfur oxidation, SOX system, thiosulfate => sulfate (M00595)
  Sulfide oxidation, sulfide => sulfur (M00985)
